Two-component system - Ehrlichia chaffeensis Arkansas
KEGG pathway ech02020
Organism: Ehrlichia chaffeensis Arkansas (Prokaryotes > Bacteria > Alphaproteobacteria > Ehrlichia)
The steps and any description are KEGG's general ones. This genome's genes are matched to them by orthology.
Class: Environmental Information Processing > Signal transduction

Two-component signal transduction systems enable bacteria to sense, respond, and adapt to changes in their environment or in their intracellular state. Each two-component system consists of a sensor protein-histidine kinase (HK) and a response regulator (RR). In the prototypical two-component pathway, the sensor HK phosphorylates its own conserved His residue in response to a signal(s) in the environment. Subsequently, the phosphoryl group of HK is transferred onto a specific Asp residue on the RR. The activated RR can then effect changes in cellular physiology, often by regulating gene expression. Two-component pathways thus often enable cells to sense and respond to stimuli by inducing changes in transcription.

Interactions and regulation (reference wiring, genes placed by orthology):
* Key: -> activation, -| inhibition, => induced expression, =| repressed expression, --- binding, -+- dissociation, ..> indirect effect, -/- lost interaction, ... state change.
* Nitrogen is linked to ECH_0299 [ntrY] (relation type not given)
* ECH_0299 [ntrY] -> ECH_0339 [ntrX] (phosphorylation)
* ECH_0885 [pleC] -> ECH_0773 [pleD] (phosphorylation)
* ECH_0773 [pleD] is linked to 3',5'-Cyclic diGMP (relation type not given)

Genes:
* petA (ECH_0520): ubiquinol-cytochrome c reductase, iron-sulfur subunit [K00411; EC 7.1.1.8]
* petB (ECH_0521): ubiquinol-cytochrome c reductase cytochrome b subunit [K00412]
* petC (ECH_0522): ubiquinol-cytochrome c reductase cytochrome c1 subunit [K00413]
* glnA (ECH_0089): glutamine synthetase, type I [K01915; EC 6.3.1.2]
* ECH_0983: glutamine synthetase domain protein [K01915; EC 6.3.1.2]
* ECH_0977: phosphate transport system substrate-binding protein [K02040]
* ECH_0294: putative cytochrome oxidase assembly protein [K02259; EC 1.17.99.9]
* dnaA (ECH_0809): chromosomal replication initiator protein [K02313]
* ECH_0773: putative response regulator\/diguanylate cyclase [K02488; EC 2.7.7.65]
* ECH_1052: serine protease, DO\/DeqQ family [K04771; EC 3.4.21.107]
* ECH_0885: sensor histidine kinase [K07716; EC 2.7.13.3]
* cycM (ECH_0327): cytochrome c [K08738]
* ECH_1020: putative outer membrane protein TolC [K12340]
* ECH_1012: two-component system, cell cycle response regulator CtrA [K13584]
* ECH_0299: putative nitrogen regulation protein NtrY [K13598; EC 2.7.13.3]
* ECH_0339: two-component system, NtrC family, nitrogen regulation response regulator NtrX [K13599]
